One subsystem of Results_151006_Aerobic_0.25_iMM904_NADcorrected_1127_FTHFLm_g_m_n_c (tlawrence3/Tasmanian-Devil), a genome-scale metabolic model of Saccharomyces cerevisiae S288C: 8 reactions and 8 genes.
The model file names no subsystems; reactions are grouped by the subsystem or pathway that their identifiers have in BiGG, VMH, KEGG or MetaCyc, so a group may be only a fragment of its pathway.

1. 1 pyrroline 5 carboxylate dehydrogenase  mitochondrial, EC 1.2.1.88, 1.5.1.12
   1 Pyrroline 5 carboxylate → L_Glutamate  (mitochondrion)

2. Chitin synthase
   UDP N acetyl D galactosamine → Chitin monomer + UMP  (cytosol)
   Genes: CHS1 [YNL192W] or CHS2 [YBR038W] or CHS3 [YBR023C]

3. UDP N acetylglucosamine diphosphorylase, EC 2.7.7.23
   N Acetyl D glucosamine 1 phosphate + UMP ⇌ UDP N acetyl D galactosamine  (cytosol)
   Genes: QRI1 [YDL103C]

4. Glutamine synthetase, EC 6.3.1.2
   L_Glutamate → L_Glutamine  (cytosol)
   Genes: GLN1 [YPR035W]

5. Glutaminase, EC 1.4.1.13, 1.4.7.1, 3.5.1.2
   L_Glutamine → L_Glutamate  (cytosol)

6. Glutamate Decarboxylase, EC 4.1.1.15
   L_Glutamate → 4_Aminobutanoate + CO2  (cytosol)
   Genes: GAD1 [YMR250W]

7. Glutamate dehydrogenase  NAD, EC 1.4.1.2, 1.4.1.3, 1.4.1.4
   L_Glutamate → 2_Oxoglutarate  (cytosol)
   Genes: GDH2 [YDL215C]

8. Glutamate synthase  NADH2, EC 1.4.1.14
   2_Oxoglutarate + L_Glutamine → 2 L_Glutamate  (cytosol)
   Genes: GLT1 [YDL171C]

Subsystem: Glutamate metabolism